One subsystem of Path2Models BMID000000141596, a genome-scale metabolic model of Conexibacter woesei (strain DSM 14684 / JCM 11494 / NBRC 100937 / ID131577): 8 reactions and 16 genes.
The model assigns no subsystems; reactions are grouped by the KEGG pathway of their KEGG reaction, so a group may be only a fragment of its pathway. Arrows are two-way because the pipeline did not curate directions.

reaction | equation | compartment | EC | gene rule | PMID
L-Alanine:NAD+ oxidoreductase (deaminating) | H2O + L-alanine zwitterion + NAD(+) ⇌ H(+) + NADH(2-) + NH4(+) + pyruvate | intracellular | 1.4.1.1 | Cwoe_1334 or Cwoe_3482 or MetaCyc_GH82_5675_MONOMER or MetaCyc_GH82_1345_MONOMER or MetaCyc_GH82_3503_MONOMER | -
L-glutamate:NAD+ oxidoreductase (deaminating) | H2O + NAD(+) + L-glutamate ⇌ H(+) + NADH(2-) + NH4(+) + 2-oxoglutarate | intracellular | 1.4.1.2, 1.4.1.3, 1.4.1.4 | Cwoe_0703 or Cwoe_4091 or Cwoe_1817 or Cwoe_1818 | -
3-Sulfo-L-alanine carboxy-lyase (taurine-forming) | H(+) + L-cysteate(1-) ⇌ CO(2) + taurine | intracellular | 4.1.1.-, 4.1.1.15, 4.1.1.29 | Cwoe_3467 | -
3-Sulfino-L-alanine carboxy-lyase | H(+) + 3-sulfino-L-alanine ⇌ CO(2) + hypotaurine zwitterion | intracellular | 4.1.1.15, 4.1.1.29 | Cwoe_3467 | -
(5-L-glutamyl)-peptide:taurine 5-glutamyltransferase | taurine + (5-L-Glutamyl)-peptide ⇌ a peptide + 5-Glutamyl-taurine | intracellular | 2.3.2.2 | Cwoe_2757 or Cwoe_4666 or Cwoe_5039 | -
ATP:acetate phosphotransferase | acetyl phosphate(2-) + ADP ⇌ acetate + ATP | intracellular | 2.7.2.1, 2.7.2.15 | Cwoe_4986 or MetaCyc_GH82_5024_MONOMER | -
L-Cysteine:oxygen oxidoreductase | H(+) + 3-sulfino-L-alanine ⇌ dioxygen + L-cysteine zwitterion | intracellular | 1.13.11.20 | MetaCyc_GH82_1328_MONOMER | -
acetyl-CoA:phosphate acetyltransferase | CoA + acetyl phosphate(2-) ⇌ acetyl-CoA(4-) + phosphate | intracellular | 2.3.1.8 | - | -

Genes: Cwoe_1334, Cwoe_3482, MetaCyc_GH82_5675_MONOMER, MetaCyc_GH82_1345_MONOMER, MetaCyc_GH82_3503_MONOMER, Cwoe_0703, Cwoe_4091, Cwoe_1817, Cwoe_1818, Cwoe_3467, Cwoe_2757, Cwoe_4666, Cwoe_5039, Cwoe_4986, MetaCyc_GH82_5024_MONOMER, MetaCyc_GH82_1328_MONOMER

Subsystem: Taurine and hypotaurine metabolism